A KEGG organism pathway
Organism: Stenotrophomonas acidaminiphila (Prokaryotes > Bacteria > other Gammaproteobacteria > Stenotrophomonas)
Genes are placed on KEGG's reference pathway by orthology. The organism may not use every step.

## Reaction sequence 1 (genes listed for only part of it)
1. Nitrate => Nitrite. Nitrite + Acceptor + H2O <=> Nitrate + Reduced acceptor (R00798, EC 1.7.99.-). Catalysed by nitrate reductase / nitrite oxidoreductase, alpha subunit: narG (AOT14_36300); nitrate reductase / nitrite oxidoreductase, beta subunit: narH (AOT14_36290); nitrate reductase gamma subunit: narI (AOT14_36270).
2. Nitrite => Nitric oxide. Nitric oxide + H2O + Ferricytochrome c <=> Nitrite + Ferrocytochrome c + H+ (R00783, EC 1.7.2.1). Catalysed by nitrite reductase (NO-forming): aniA (AOT14_33610). Alternatively: Nitric oxide + H2O + Oxidized azurin <=> Nitrite + Reduced azurin + H+ (R00785, EC 1.7.2.1). Catalysed by nitrite reductase (NO-forming): aniA.
3. Nitric oxide => Nitrous oxide. 2 Nitric oxide + 2 Ferrocytochrome c + 2 H+ <=> Nitrous oxide + 2 Ferricytochrome c + H2O (R00294, EC 1.7.2.5). Catalysed by nitric oxide reductase subunit B: AOT14_33560.
4. Nitrous oxide => Nitrogen. Reaction R02804. No gene is listed for this step.

## Further reactions
  Nitrate => Nitrite. Nitrate + Hydroquinone <=> Nitrite + Quinone + H2O (R09497, EC 1.7.5.1). Catalysed by nitrate reductase / nitrite oxidoreductase, alpha subunit: narG; nitrate reductase / nitrite oxidoreductase, beta subunit: narH; nitrate reductase gamma subunit: narI.

The pathway described above: Nitrogen cycle - Stenotrophomonas acidaminiphila
KEGG pathway sacz01310
Class: Pathway map

This map is essentially the same as map00910 Nitrogen metabolism, but an emphasis here is how chemical compounds are transformed as a biogeochemical cycle and how different microorganisms are involved in specific transformation processes represented by KEGG module M numbers. They include: nitrogen fixation of converting atmospheric nitrogen to ammonia by diazotrophs, such as Rhizobium and Klebsiella, nitrification or oxidation of ammonia to nitrite and nitrate by denitrifying bacteria, such as Nitrosospira, denitrification or reduction of nitrate ultimately to molecular nitrogen by denitrifying bacteria, such as Pseudomonas, dissimilatory nitrate reduction from nitrate to ammonia by many bacteria including Enterobacteria, and annamox or anaerobic ammonium oxidation for conversion of nitrite and ammonium ion directly to molecular nitrogen by certain Planctomycetota. In the nitrogen cycle, eukaryotes are involved only in the energy-consuming assimilatory nitrate reduction. More details of organism groups responsible for each transformation step can be viewed from Taxonomy mapping.
